One subsystem of Gut microbiome atlas model msp_0478, a genome-scale metabolic model of [Clostridium] phoceensis (metagenomic species pangenome msp_0478): 12 reactions.
The model file names no subsystems; reactions are grouped by the subsystem or pathway that their identifiers have in BiGG, VMH, KEGG or MetaCyc, so a group may be only a fragment of its pathway.

1. 2-Acetolactate pyruvate-lyase (carboxylating), EC 2.2.1.6, 4.1.3.18
   2 Pyruvate + H+ → CO2 + ALCTT  (cytosol)

2. 2,3-Dihydroxy-3-methylbutanoate:NADP+ oxidoreductase (isomerizing), EC 1.1.1.86
   NADPH + H+ + ALCTT → NADP + 2,3-Dihydroxy-isovalerate  (cytosol)

3. 2,3-Dihydroxy-3-methylbutanoate hydro-lyase, EC 4.2.1.9
   2,3-Dihydroxy-isovalerate → H2O + 3-Methyl-2-oxobutanoate  (cytosol)

4. (R)-Pantoate:NADP+ 2-oxidoreductase, EC 1.1.1.169
   NADPH + H+ + 2-Dehydropantoate → NADP + Pantoate  (cytosol)

5. ATP:pantothenate 4'-phosphotransferase, EC 2.7.1.33, 2.7.1.34
   ATP + Pantetheine → ADP + Phosphopantetheine  (cytosol)

6. ATP:pantetheine-4'-phosphate adenylyltransferase, EC 2.7.7.3
   ATP + Phosphopantetheine ⇌ PPi + Dephospho-CoA  (cytosol)

7. ATP:dephospho-CoA 3'-phosphotransferase, EC 2.7.1.24
   ATP + Dephospho-CoA → ADP + CoA  (cytosol)

8. ATP:pantothenate 4'-phosphotransferase, EC 2.7.1.33
   ATP + N-Pantothenoylcysteine ⇌ ADP + (R)-4'-Phosphopantothenoyl-L-cysteine  (cytosol)

9. N-[(R)-4'-Phosphopantothenoyl]-L-cysteine carboxy-lyase, EC 4.1.1.36
   H+ + (R)-4'-Phosphopantothenoyl-L-cysteine → CO2 + Phosphopantetheine  (cytosol)

10. CoA:apo-[acyl-carrier-protein] pantetheinephosphotransferase, EC 2.7.8.7
   CoA + apo-ACP → Adenosine 3-5-bisphosphate + ACP  (cytosol)

11. ATP:pantothenate 4'-phosphotransferase, EC 2.7.1.33
   ATP + PAN → ADP + 4-phosphopantothenate  (cytosol)

12. phosphopantothenate-cysteine ligase, EC 6.3.2.5
   CTP + L-Cysteine + 4-phosphopantothenate → PPi + CMP + (R)-4'-Phosphopantothenoyl-L-cysteine  (cytosol)

Subsystem: Pantothenate and CoA biosynthesis